Peptidoglycan biosynthesis in Lawsonia intracellularis N343
Subsystem of Path2Models BMID000000142106, a genome-scale metabolic model of Lawsonia intracellularis N343. It holds 14 reactions and 10 genes.
The model assigns no subsystems; reactions are grouped by the KEGG pathway of their KEGG reaction, so a group may be only a fragment of its pathway. Arrows are two-way because the pipeline did not curate directions.

- H(+) + UDP-N-acetylmuramoyl-L-alanyl-D-glutamyl-6-carboxy-L-lysyl-D-alanyl-D-alanine + ADP + phosphate ⇌ UDP-N-acetylmuramoyl-L-alanyl-D-gamma-glutamyl-meso-2,6-diaminoheptanedioate(4-) + ATP + D-alanyl-D-alanine in the intracellular. UDP-N-acetylmuramoyl-L-alanyl-D-glutamyl-meso-2,6-diaminoheptanedioate:D-alanyl-D-alanine ligase(ADP-forming) (EC 6.3.2.10, 6.3.2.15), encoded by LAW_RS06020.
- H(+) + D-alanyl-D-alanine + ADP + phosphate ⇌ 2 D-alanine zwitterion + ATP in the intracellular. D-alanine:D-alanine ligase (ADP-forming) (EC 6.3.2.4), encoded by LAW_RS03735.
- H(+) + ADP + UDP-N-acetyl-alpha-D-muramoyl-L-alanyl-gamma-D-glutamyl-L-lysyl-D-alanyl-D-alanine + phosphate ⇌ ATP + D-alanyl-D-alanine + UDP-N-acetylmuramoyl-L-alanyl-D-gamma-glutamyl-L-lysine(3-) in the intracellular. UDP-N-acetylmuramoyl-L-alanyl-D-glutamyl-L-lysine:alanyl-D-alanine ligase (ADP-forming) (EC 6.3.2.10), encoded by LAW_RS06020.
- H(+) + UDP-N-acetylmuramoyl-L-alanyl-D-gamma-glutamyl-meso-2,6-diaminoheptanedioate(4-) + ADP + phosphate ⇌ ATP + meso-2,6-diaminopimelic acid dizwitterion + UDP-N-acetylmuramoyl-L-alanyl-D-glutamate(4-) in the intracellular. UDP-N-acetylmuramoyl-L-alanyl-D-glutamate:(L)-meso-2,6-diaminoheptanedioate gamma-ligase (ADP-forming) (EC 6.3.2.13), encoded by LAW_RS06015.
- H(+) + ADP + phosphate + UDP-N-acetylmuramoyl-L-alanyl-D-glutamate(4-) ⇌ UDP-N-acetylmuramoyl-L-alaninate(3-) + ATP + D-glutamate in the intracellular. UDP-N-acetylmuramoyl-L-alanine:D-glutamate ligase(ADP-forming) (EC 6.3.2.9), encoded by murD.
- H(+) + UDP-N-acetylmuramoyl-L-alaninate(3-) + ADP + phosphate ⇌ ATP + L-alanine zwitterion + UDP-N-acetyl-alpha-D-muramate in the intracellular. UDP-N-acetylmuramate:L-alanine ligase (ADP-forming) (EC 6.3.2.8), encoded by murC.
- H(+) + NADH(2-) + UDP-N-acetyl-3-O-(1-carboxylatovinyl)-alpha-D-glucosamine ⇌ UDP-N-acetyl-alpha-D-muramate + NAD(+) in the intracellular. UDP-N-acetylmuramate:NADP+ oxidoreductase (EC 1.1.1.158), encoded by murB.
- H(+) + UDP-N-acetyl-3-O-(1-carboxylatovinyl)-alpha-D-glucosamine + NADPH ⇌ NADP(+) + UDP-N-acetyl-alpha-D-muramate in the intracellular. UDP-N-acetylmuramate:NADP+ oxidoreductase (EC 1.1.1.158), encoded by murB.
- H2O + Undecaprenyl diphosphate ⇌ H(+) + ditrans,octacis-undecaprenyl phosphate + phosphate in the intracellular. undecaprenyl-diphosphate phosphohydrolase (EC 3.6.1.27), encoded by LAW_RS03070.
- undecaprenyldiphosphonato-N-acetylmuramoyl-L-alanyl-D-gamma-glutamyl-L-lysyl-D-alanyl-D-alanine + UMP(2-) ⇌ UDP-N-acetyl-alpha-D-muramoyl-L-alanyl-gamma-D-glutamyl-L-lysyl-D-alanyl-D-alanine + ditrans,octacis-undecaprenyl phosphate in the intracellular. UDPMurAc(oyl-L-Ala-D-gamma-Glu-L-Lys-D-Ala-D-Ala):undecaprenyl-phosphate phospho-N-acetylmuramoyl-pentapeptide-transferase (EC 2.7.8.13), encoded by mraY.
- UDP-N-acetylmuramoyl-L-alanyl-D-glutamyl-6-carboxy-L-lysyl-D-alanyl-D-alanine + ditrans,octacis-undecaprenyl phosphate ⇌ N-acetylmuramoyl-L-alanyl-D-glutamyl-meso-2,6-diaminopimelyl-D-alanyl-D-alanine-diphosphoundecaprenol + UMP(2-) in the intracellular. UDP-N-acetylmuramoyl-L-alanyl-gamma-D-glutamyl-meso-2,6-diaminopimeloyl-D-alanyl-D-alanine:undecaprenyl-phosphate phospho-N-acetylmuramoyl-pentapeptide-transferase (EC 2.7.8.13), encoded by mraY.
- H(+) + N-acetylmuramoyl-L-alanyl-D-glutamyl-meso-2,6-diaminopimelyl-D-alanyl-D-alanine-diphosphoundecaprenyl-N-acetylglucosamine + UDP ⇌ N-acetylmuramoyl-L-alanyl-D-glutamyl-meso-2,6-diaminopimelyl-D-alanyl-D-alanine-diphosphoundecaprenol + UDP-N-acetyl-alpha-D-glucosamine(2-) in the intracellular. UDP-N-acetyl-D-glucosamine:undecaprenyl-diphospho-N-acetylmuramoyl-L-alanyl-gamma-D-glutamyl-meso-2,6-diaminopimeloyl-D-alanyl-D-alanine 4-beta-N-acetylglucosaminlytransferase (EC 2.4.1.227), encoded by murG.
- UDP-N-acetyl-alpha-D-glucosamine(2-) + phosphoenolpyruvate ⇌ UDP-N-acetyl-3-O-(1-carboxylatovinyl)-alpha-D-glucosamine + phosphate in the intracellular. Phosphoenolpyruvate:UDP-N-acetyl-D-glucosamine 1-carboxyvinyl-transferase (EC 2.5.1.7), encoded by murA.
- H(+) + undecaprenyldiphosphonato-N-acetyl-(N-acetylglucosaminyl)muramoyl-L-alanyl-gamma-D-glutamyl-L-lysyl-D-alanyl-D-alanine + UDP ⇌ undecaprenyldiphosphonato-N-acetylmuramoyl-L-alanyl-D-gamma-glutamyl-L-lysyl-D-alanyl-D-alanine + UDP-N-acetyl-alpha-D-glucosamine(2-) in the intracellular. UDP-N-acetyl-D-glucosamine:N-acetyl-alpha-D-muramyl(oyl-L-Ala-gamma-D-Glu-L-Lys-D-Ala-D-Ala)-diphosphoundecaprenol 4-beta-N-acetylglucosaminlytransferase (EC 2.4.1.227), encoded by murG.

Genes: LAW_RS06020, LAW_RS06015, murC, murD, LAW_RS03735, murA, murB, LAW_RS03070, murG, mraY